One subsystem of iECO103_1326 (pascalaldo/bigg_models_data), a genome-scale metabolic model of an organism or community that the file does not name: 132 reactions and 50 genes.

1. 3-oxoacyl-[acyl-carrier-protein] reductase (n-C4:0), EC 1.1.1.100
   H+ + Acetoacetyl-ACP + NADPH <-> (3R)-3-Hydroxyacyl-[acyl-carrier protein] + NADP+  (cytosol)
   Genes: ECO103_1138

2. 3-hydroxyacyl-[acyl-carrier-protein] dehydratase (n-C4:0), EC 4.2.1.58
   (3R)-3-Hydroxyacyl-[acyl-carrier protein] -> But-2-enoyl-[acyl-carrier protein] + H2O  (cytosol)
   Genes: ECO103_1000 or ECO103_0178

3. enoyl-[acyl-carrier-protein] reductase (NADH) (n-C4:0), EC 2.3.1.-
   NADH + H+ + But-2-enoyl-[acyl-carrier protein] -> Butyryl-ACP (n-C4:0ACP) + NAD+  (cytosol)
   Genes: ECO103_1452

4. 3-oxoacyl-[acyl-carrier-protein] synthase (n-C6:0), EC 2.3.1.86
   Butyryl-ACP (n-C4:0ACP) + H+ + Malonyl-[acyl-carrier protein] -> 3-Oxohexanoyl-[acyl-carrier protein] + acyl carrier protein + CO2  (cytosol)
   Genes: ECO103_1140 or ECO103_2787

5. 3-oxoacyl-[acyl-carrier-protein] reductase (n-C6:0), EC 1.1.1.100, 2.3.1.-, 2.3.1.85
   H+ + 3-Oxohexanoyl-[acyl-carrier protein] + NADPH <-> (R)-3-Hydroxyhexanoyl-[acyl-carrier protein] + NADP+  (cytosol)
   Genes: ECO103_1138

6. 3-hydroxyacyl-[acyl-carrier-protein] dehydratase (n-C6:0), EC 2.3.1.-, 2.3.1.85, 2.3.1.86
   (R)-3-Hydroxyhexanoyl-[acyl-carrier protein] -> H2O + trans-Hex-2-enoyl-[acyl-carrier protein]  (cytosol)
   Genes: ECO103_1000 or ECO103_0178

7. enoyl-[acyl-carrier-protein] reductase (NADH) (n-C6:0), EC 2.3.1.-
   NADH + H+ + trans-Hex-2-enoyl-[acyl-carrier protein] -> NAD+ + Hexanoyl-ACP (n-C6:0ACP)  (cytosol)
   Genes: ECO103_1452

8. 3-oxoacyl-[acyl-carrier-protein] synthase (n-C8:0), EC 2.3.1.86
   H+ + Malonyl-[acyl-carrier protein] + Hexanoyl-ACP (n-C6:0ACP) -> acyl carrier protein + CO2 + 3-Oxooctanoyl-[acyl-carrier protein]  (cytosol)
   Genes: ECO103_2787 or ECO103_1140

9. 3-oxoacyl-[acyl-carrier-protein] reductase (n-C8:0), EC 1.1.1.100, 2.3.1.-, 2.3.1.85
   H+ + 3-Oxooctanoyl-[acyl-carrier protein] + NADPH <-> (R)-3-Hydroxyoctanoyl-[acyl-carrier protein] + NADP+  (cytosol)
   Genes: ECO103_1138

10. 3-hydroxyacyl-[acyl-carrier-protein] dehydratase (n-C8:0), EC 2.3.1.-, 2.3.1.85, 2.3.1.86
   (R)-3-Hydroxyoctanoyl-[acyl-carrier protein] -> trans-Oct-2-enoyl-[acyl-carrier protein] + H2O  (cytosol)
   Genes: ECO103_1000 or ECO103_0178

11. enoyl-[acyl-carrier-protein] reductase (NADH) (n-C8:0), EC 2.3.1.-
   NADH + H+ + trans-Oct-2-enoyl-[acyl-carrier protein] -> NAD+ + Octanoyl-ACP (n-C8:0ACP)  (cytosol)
   Genes: ECO103_1452

12. 3-oxoacyl-[acyl-carrier-protein] synthase (n-C10:0), EC 2.3.1.86
   H+ + Malonyl-[acyl-carrier protein] + Octanoyl-ACP (n-C8:0ACP) -> 3-Oxodecanoyl-[acyl-carrier protein] + acyl carrier protein + CO2  (cytosol)
   Genes: ECO103_2787 or ECO103_1140

13. 3-oxoacyl-[acyl-carrier-protein] reductase (n-C10:0), EC 1.1.1.100, 2.3.1.-, 2.3.1.85
   3-Oxodecanoyl-[acyl-carrier protein] + H+ + NADPH <-> NADP+ + (R)-3-Hydroxydecanoyl-[acyl-carrier protein]  (cytosol)
   Genes: ECO103_1138

14. 3-hydroxyacyl-[acyl-carrier-protein] dehydratase (n-C10:0), EC 2.3.1.-, 2.3.1.85, 2.3.1.86
   (R)-3-Hydroxydecanoyl-[acyl-carrier protein] -> H2O + trans-Dec-2-enoyl-[acyl-carrier protein]  (cytosol)
   Genes: ECO103_1000 or ECO103_0178

15. enoyl-[acyl-carrier-protein] reductase (NADH) (n-C10:0), EC 2.3.1.-
   NADH + H+ + trans-Dec-2-enoyl-[acyl-carrier protein] -> NAD+ + Decanoyl-ACP (n-C10:0ACP)  (cytosol)
   Genes: ECO103_1452

16. 3-oxoacyl-[acyl-carrier-protein] synthase (n-C12:0), EC 2.3.1.86
   H+ + Malonyl-[acyl-carrier protein] + Decanoyl-ACP (n-C10:0ACP) -> 3-Oxododecanoyl-[acyl-carrier protein] + acyl carrier protein + CO2  (cytosol)
   Genes: ECO103_1140 or ECO103_2787

17. 3-oxoacyl-[acyl-carrier-protein] reductase (n-C12:0), EC 1.1.1.100, 2.3.1.-, 2.3.1.85
   H+ + 3-Oxododecanoyl-[acyl-carrier protein] + NADPH <-> (R)-3-Hydroxydodecanoyl-[acyl-carrier protein] + NADP+  (cytosol)
   Genes: ECO103_1138

18. 3-hydroxyacyl-[acyl-carrier-protein] dehydratase (n-C12:0), EC 2.3.1.-, 2.3.1.85, 2.3.1.86
   (R)-3-Hydroxydodecanoyl-[acyl-carrier protein] -> trans-Dodec-2-enoyl-[acyl-carrier protein] + H2O  (cytosol)
   Genes: ECO103_0178 or ECO103_1000

19. enoyl-[acyl-carrier-protein] reductase (NADH) (n-C12:0), EC 2.3.1.-
   NADH + H+ + trans-Dodec-2-enoyl-[acyl-carrier protein] -> NAD+ + Dodecanoyl-ACP (n-C12:0ACP)  (cytosol)
   Genes: ECO103_1452

20. 3-oxoacyl-[acyl-carrier-protein] synthase (n-C14:0), EC 2.3.1.86
   H+ + Malonyl-[acyl-carrier protein] + Dodecanoyl-ACP (n-C12:0ACP) -> acyl carrier protein + 3-Oxotetradecanoyl-[acyl-carrier protein] + CO2  (cytosol)
   Genes: ECO103_2787 or ECO103_1140

21. 3-oxoacyl-[acyl-carrier-protein] reductase (n-C14:0), EC 1.1.1.100, 2.3.1.-, 2.3.1.85
   H+ + 3-Oxotetradecanoyl-[acyl-carrier protein] + NADPH <-> (R)-3-Hydroxytetradecanoyl-[acyl-carrier protein] + NADP+  (cytosol)
   Genes: ECO103_1138

22. 3-hydroxyacyl-[acyl-carrier-protein] dehydratase (n-C14:0), EC 2.3.1.-, 2.3.1.85, 2.3.1.86
   (R)-3-Hydroxytetradecanoyl-[acyl-carrier protein] -> H2O + trans-Tetradec-2-enoyl-[acyl-carrier protein]  (cytosol)
   Genes: ECO103_1000 or ECO103_0178

23. enoyl-[acyl-carrier-protein] reductase (NADH) (n-C14:0), EC 2.3.1.-
   NADH + trans-Tetradec-2-enoyl-[acyl-carrier protein] + H+ -> NAD+ + Myristoyl-ACP (n-C14:0ACP)  (cytosol)
   Genes: ECO103_1452

24. 3-oxoacyl-[acyl-carrier-protein] synthase (n-C16:0), EC 2.3.1.86
   H+ + Malonyl-[acyl-carrier protein] + Myristoyl-ACP (n-C14:0ACP) -> acyl carrier protein + 3-Oxohexadecanoyl-[acyl-carrier protein] + CO2  (cytosol)
   Genes: ECO103_2787 or ECO103_1140

25. 3-oxoacyl-[acyl-carrier-protein] reductase (n-C16:0), EC 1.1.1.100, 2.3.1.-, 2.3.1.85
   H+ + 3-Oxohexadecanoyl-[acyl-carrier protein] + NADPH <-> R-3-hydroxypalmitoyl-[acyl-carrier protein] + NADP+  (cytosol)
   Genes: ECO103_1138

26. 3-hydroxyacyl-[acyl-carrier-protein] dehydratase (n-C16:0), EC 2.3.1.-, 2.3.1.85, 2.3.1.86
   R-3-hydroxypalmitoyl-[acyl-carrier protein] -> trans-Hexadec-2-enoyl-[acyl-carrier protein] + H2O  (cytosol)
   Genes: ECO103_1000 or ECO103_0178

27. enoyl-[acyl-carrier-protein] reductase (NADH) (n-C16:0), EC 1.3.1.9
   NADH + H+ + trans-Hexadec-2-enoyl-[acyl-carrier protein] -> NAD+ + Palmitoyl-ACP (n-C16:0ACP)  (cytosol)
   Genes: ECO103_1452

28. 3-oxoacyl-[acyl-carrier-protein] synthase (n-C18:0), EC 2.3.1.41
   H+ + Malonyl-[acyl-carrier protein] + Palmitoyl-ACP (n-C16:0ACP) -> acyl carrier protein + 3-Oxooctadecanoyl-[acyl-carrier protein] + CO2  (cytosol)
   Genes: ECO103_1140 or ECO103_2787

29. 3-oxoacyl-[acyl-carrier-protein] reductase (n-C18:0), EC 1.1.1.100
   H+ + 3-Oxooctadecanoyl-[acyl-carrier protein] + NADPH <-> (R)-3-Hydroxyoctadecanoyl-[acyl-carrier protein] + NADP+  (cytosol)
   Genes: ECO103_1138

30. 3-hydroxyacyl-[acyl-carrier-protein] dehydratase (n-C18:0), EC 2.3.1.-, 4.2.1.-, 4.2.1.61
   (R)-3-Hydroxyoctadecanoyl-[acyl-carrier protein] -> H2O + trans-octadec-2-enoyl-[acyl-carrier protein]  (cytosol)
   Genes: ECO103_1000 or ECO103_0178

31. enoyl-[acyl-carrier-protein] reductase (NADH) (n-C18:0), EC 1.3.1.9
   NADH + H+ + trans-octadec-2-enoyl-[acyl-carrier protein] -> NAD+ + Octadecanoyl-ACP (n-C18:0ACP)  (cytosol)
   Genes: ECO103_1452

32. enoyl-[acyl-carrier-protein] reductase (NADPH) (n-C18:0), EC 1.3.1.10
   H+ + trans-octadec-2-enoyl-[acyl-carrier protein] + NADPH -> Octadecanoyl-ACP (n-C18:0ACP) + NADP+  (cytosol)
   Genes: ECO103_1452

33. acyl-[acyl-carrier-protein] synthetase (n-C14:0), EC 6.2.1.20
   tetradecanoate (n-C14:0) + acyl carrier protein + ATP -> AMP + Diphosphate + Myristoyl-ACP (n-C14:0ACP)  (cytosol)
   Genes: ECO103_3396 and ECO103_1139

34. fatty-acyl-ACP hydrolase, EC 3.1.2.14
   Myristoyl-ACP (n-C14:0ACP) + H2O -> H+ + tetradecanoate (n-C14:0) + acyl carrier protein  (cytosol)
   Genes: ECO103_0378

35. acyl-[acyl-carrier-protein] synthetase  (n-C14:1), EC 6.2.1.20
   acyl carrier protein + tetradecenoate (n-C14:1) + ATP -> AMP + Diphosphate + cis-tetradec-7-enoyl-[acyl-carrier protein] (n-C14:1)  (cytosol)
   Genes: ECO103_3396 and ECO103_1139

36. 3-oxoacyl-[acyl-carrier-protein] synthase (n-C16:1), EC 2.3.1.41
   H+ + Malonyl-[acyl-carrier protein] + cis-tetradec-7-enoyl-[acyl-carrier protein] (n-C14:1) -> 3-oxo-cis-palm-9-eoyl-[acyl-carrier protein] + acyl carrier protein + CO2  (cytosol)
   Genes: ECO103_2787

37. 3-oxoacyl-[acyl-carrier-protein] reductase (n-C16:1), EC 1.1.1.100
   3-oxo-cis-palm-9-eoyl-[acyl-carrier protein] + H+ + NADPH -> NADP+ + (R)-3-hydroxy-cis-palm-9-eoyl-[acyl-carrier protein]  (cytosol)
   Genes: ECO103_1138

38. 3-hydroxyacyl-[acyl-carrier-protein] dehydratase (n-C16:1), EC 4.2.1.61
   (R)-3-hydroxy-cis-palm-9-eoyl-[acyl-carrier protein] -> trans-3-cis-9-palmitoleoyl-[acyl-carrier protein] + H2O  (cytosol)
   Genes: ECO103_0178 or ECO103_1000

39. enoyl-[acyl-carrier-protein] reductase (NADH) (n-C16:1), EC 1.3.1.9
   NADH + H+ + trans-3-cis-9-palmitoleoyl-[acyl-carrier protein] -> NAD+ + cis-hexadec-9-enoyl-[acyl-carrier protein] (n-C16:1)  (cytosol)
   Genes: ECO103_1452

40. 3-oxoacyl-[acyl-carrier-protein] synthase (n-C18:1), EC 2.3.1.179
   H+ + Malonyl-[acyl-carrier protein] + cis-hexadec-9-enoyl-[acyl-carrier protein] (n-C16:1) -> 3-oxo-cis-vacc-11-enoyl-[acyl-carrier protein] + acyl carrier protein + CO2  (cytosol)
   Genes: ECO103_1140

41. 3-oxoacyl-[acyl-carrier-protein] reductase (n-C18:1), EC 1.1.1.100
   H+ + 3-oxo-cis-vacc-11-enoyl-[acyl-carrier protein] + NADPH -> NADP+ + (R)-3-hydroxy-cis-vacc-11-enoyl-[acyl-carrier protein]  (cytosol)
   Genes: ECO103_1138

42. 3-hydroxyacyl-[acyl-carrier-protein] dehydratase (n-C18:1), EC 4.2.1.61
   (R)-3-hydroxy-cis-vacc-11-enoyl-[acyl-carrier protein] -> trans-3-cis-11-vacceoyl-[acyl-carrier protein] + H2O  (cytosol)
   Genes: ECO103_1000 or ECO103_0178

43. enoyl-[acyl-carrier-protein] reductase (NADH) (n-C18:1), EC 1.3.1.9
   NADH + H+ + trans-3-cis-11-vacceoyl-[acyl-carrier protein] -> NAD+ + cis-octadec-11-enoyl-[acyl-carrier protein] (n-C18:1)  (cytosol)
   Genes: ECO103_1452

44. enoyl-[acyl-carrier-protein] reductase (NADPH) (n-C18:1), EC 1.3.1.10
   H+ + trans-3-cis-11-vacceoyl-[acyl-carrier protein] + NADPH -> NADP+ + cis-octadec-11-enoyl-[acyl-carrier protein] (n-C18:1)  (cytosol)
   Genes: ECO103_1452

45. acyl-[acyl-carrier-protein] synthetase  (n-C16:0), EC 6.2.1.20
   ATP + acyl carrier protein + Hexadecanoate (n-C16:0) -> AMP + Palmitoyl-ACP (n-C16:0ACP) + Diphosphate  (cytosol)
   Genes: ECO103_3396 and ECO103_1139

46. fatty-acyl-ACP hydrolase, EC 3.1.2.14
   H2O + Palmitoyl-ACP (n-C16:0ACP) -> H+ + acyl carrier protein + Hexadecanoate (n-C16:0)  (cytosol)
   Genes: ECO103_0378

47. acyl-[acyl-carrier-protein] synthetase  (n-C16:1)
   acyl carrier protein + Hexadecenoate (n-C16:1) + ATP -> AMP + Diphosphate + cis-hexadec-9-enoyl-[acyl-carrier protein] (n-C16:1)  (cytosol)
   Genes: ECO103_3396 and ECO103_1139

48. fatty-acyl-ACP hydrolase, EC 3.1.2.14
   H2O + cis-hexadec-9-enoyl-[acyl-carrier protein] (n-C16:1) -> Hexadecenoate (n-C16:1) + H+ + acyl carrier protein  (cytosol)
   Genes: ECO103_0378

49. acyl-[acyl-carrier-protein] synthetase  (n-C18:1)
   octadecenoate (n-C18:1) + acyl carrier protein + ATP -> AMP + Diphosphate + cis-octadec-11-enoyl-[acyl-carrier protein] (n-C18:1)  (cytosol)
   Genes: ECO103_3396 and ECO103_1139

50. acyl-[acyl-carrier-protein] synthetase  (n-C18:0), EC 6.2.1.20
   acyl carrier protein + ATP + octadecanoate (n-C18:0) -> AMP + Diphosphate + Octadecanoyl-ACP (n-C18:0ACP)  (cytosol)
   Genes: ECO103_3396 and ECO103_1139

51. acyl-[acyl-carrier-protein] synthetase  (n-C12:0), EC 6.2.1.
   ATP + Dodecanoate (n-C12:0) + acyl carrier protein -> AMP + Diphosphate + Dodecanoyl-ACP (n-C12:0ACP)  (cytosol)
   Genes: ECO103_3396 and ECO103_1139

52. fatty-acyl-ACP hydrolase, EC 3.1.2.21
   Dodecanoyl-ACP (n-C12:0ACP) + H2O -> H+ + acyl carrier protein + Dodecanoate (n-C12:0)  (cytosol)
   Genes: ECO103_0378

53. acyl-[acyl-carrier-protein] synthetase  (n-C10:0), EC 6.2.1.20
   Decanoate (n-C10:0) + ATP + acyl carrier protein -> AMP + Decanoyl-ACP (n-C10:0ACP) + Diphosphate  (cytosol)
   Genes: ECO103_3396 and ECO103_1139

54. fatty-acyl-ACP hydrolase, EC 3.1.2.21
   Decanoyl-ACP (n-C10:0ACP) + H2O -> Decanoate (n-C10:0) + H+ + acyl carrier protein  (cytosol)
   Genes: ECO103_0378

55. acyl-[acyl-carrier-protein] synthetase  (n-C8:0), EC 6.2.1.
   ATP + acyl carrier protein + octanoate (n-C8:0) -> AMP + Octanoyl-ACP (n-C8:0ACP) + Diphosphate  (cytosol)
   Genes: ECO103_3396 and ECO103_1139

56. fatty-acyl-ACP hydrolase, EC 3.1.2.21
   Octanoyl-ACP (n-C8:0ACP) + H2O -> H+ + acyl carrier protein + octanoate (n-C8:0)  (cytosol)
   Genes: ECO103_0378

57. enoyl-[acyl-carrier-protein] reductase (NADPH) (n-C16:1), EC 1.3.1.10
   H+ + trans-3-cis-9-palmitoleoyl-[acyl-carrier protein] + NADPH -> NADP+ + cis-hexadec-9-enoyl-[acyl-carrier protein] (n-C16:1)  (cytosol)
   Genes: ECO103_1452

58. fatty-acyl-ACP hydrolase, EC 3.1.2.14
   H2O + cis-tetradec-7-enoyl-[acyl-carrier protein] (n-C14:1) -> H+ + acyl carrier protein + tetradecenoate (n-C14:1)  (cytosol)
   Genes: ECO103_0378

59. enoyl-[acyl-carrier-protein] reductase (NADPH) (n-C16:0), EC 1.3.1.10
   H+ + NADPH + trans-Hexadec-2-enoyl-[acyl-carrier protein] -> Palmitoyl-ACP (n-C16:0ACP) + NADP+  (cytosol)
   Genes: ECO103_1452

60. enoyl-[acyl-carrier-protein] reductase (NADPH) (n-C14:0), EC 2.3.1.86
   H+ + trans-Tetradec-2-enoyl-[acyl-carrier protein] + NADPH -> NADP+ + Myristoyl-ACP (n-C14:0ACP)  (cytosol)
   Genes: ECO103_1452

61. enoyl-[acyl-carrier-protein] reductase (NADPH) (n-C12:0), EC 2.3.1.86
   H+ + trans-Dodec-2-enoyl-[acyl-carrier protein] + NADPH -> Dodecanoyl-ACP (n-C12:0ACP) + NADP+  (cytosol)
   Genes: ECO103_1452

62. enoyl-[acyl-carrier-protein] reductase (NADPH) (n-C10:0), EC 2.3.1.86
   H+ + trans-Dec-2-enoyl-[acyl-carrier protein] + NADPH -> Decanoyl-ACP (n-C10:0ACP) + NADP+  (cytosol)
   Genes: ECO103_1452

63. trans-2-decenoyl-ACP isomerase
   trans-Dec-2-enoyl-[acyl-carrier protein] <-> cis-dec-3-enoyl-[acyl-carrier protein] (n-C10:1)  (cytosol)
   Genes: ECO103_1000

64. 3-oxoacyl-[acyl-carrier-protein] synthase (n-C12:1), EC 2.3.1.41
   H+ + Malonyl-[acyl-carrier protein] + cis-dec-3-enoyl-[acyl-carrier protein] (n-C10:1) -> 3-oxo-cis-dodec-5-enoyl-[acyl-carrier protein] + acyl carrier protein + CO2  (cytosol)
   Genes: ECO103_2787

65. 3-oxoacyl-[acyl-carrier-protein] reductase (n-C12:1), EC 1.1.1.100
   3-oxo-cis-dodec-5-enoyl-[acyl-carrier protein] + H+ + NADPH -> NADP+ + (R)-3-hydroxy-cis-dodec-5-enoyl-[acyl-carrier protein]  (cytosol)
   Genes: ECO103_1138

66. 3-hydroxyacyl-[acyl-carrier-protein] dehydratase (n-C12:1), EC 4.2.1.61
   (R)-3-hydroxy-cis-dodec-5-enoyl-[acyl-carrier protein] -> H2O + trans-3-cis-5-dodecenoyl-[acyl-carrier protein]  (cytosol)
   Genes: ECO103_0178 or ECO103_1000

67. enoyl-[acyl-carrier-protein] reductase (NADH) (n-C12:1), EC 1.3.1.9
   NADH + trans-3-cis-5-dodecenoyl-[acyl-carrier protein] + H+ -> NAD+ + cis-dodec-5-enoyl-[acyl-carrier protein] (n-C12:1)  (cytosol)
   Genes: ECO103_1452

68. 3-oxoacyl-[acyl-carrier-protein] synthase (n-C14:1), EC 2.3.1.41
   H+ + Malonyl-[acyl-carrier protein] + cis-dodec-5-enoyl-[acyl-carrier protein] (n-C12:1) -> 3-oxo-cis-myristol-7-eoyl-[acyl-carrier protein] + acyl carrier protein + CO2  (cytosol)
   Genes: ECO103_2787

69. 3-oxoacyl-[acyl-carrier-protein] reductase (n-C14:1), EC 1.1.1.100
   H+ + 3-oxo-cis-myristol-7-eoyl-[acyl-carrier protein] + NADPH -> NADP+ + (R)-3-hydroxy-cis-myristol-7-eoyl-[acyl-carrier protein]  (cytosol)
   Genes: ECO103_1138

70. 3-hydroxyacyl-[acyl-carrier-protein] dehydratase (n-C14:1), EC 4.2.1.61
   (R)-3-hydroxy-cis-myristol-7-eoyl-[acyl-carrier protein] -> H2O + trans-3-cis-7-myristoleoyl-[acyl-carrier protein]  (cytosol)
   Genes: ECO103_1000 or ECO103_0178

71. enoyl-[acyl-carrier-protein] reductase (NADH) (n-C14:1), EC 1.3.1.9
   NADH + H+ + trans-3-cis-7-myristoleoyl-[acyl-carrier protein] -> NAD+ + cis-tetradec-7-enoyl-[acyl-carrier protein] (n-C14:1)  (cytosol)
   Genes: ECO103_1452

72. enoyl-[acyl-carrier-protein] reductase (NADPH) (n-C14:1), EC 1.3.1.10
   H+ + trans-3-cis-7-myristoleoyl-[acyl-carrier protein] + NADPH -> NADP+ + cis-tetradec-7-enoyl-[acyl-carrier protein] (n-C14:1)  (cytosol)
   Genes: ECO103_1452

73. enoyl-[acyl-carrier-protein] reductase (NADPH) (n-C12:1), EC 1.3.1.10
   trans-3-cis-5-dodecenoyl-[acyl-carrier protein] + H+ + NADPH -> NADP+ + cis-dodec-5-enoyl-[acyl-carrier protein] (n-C12:1)  (cytosol)
   Genes: ECO103_1452

74. enoyl-[acyl-carrier-protein] reductase (NADPH) (n-C8:0), EC 2.3.1.86
   H+ + trans-Oct-2-enoyl-[acyl-carrier protein] + NADPH -> NADP+ + Octanoyl-ACP (n-C8:0ACP)  (cytosol)
   Genes: ECO103_1452

75. enoyl-[acyl-carrier-protein] reductase (NADPH) (n-C6:0), EC 2.3.1.86
   H+ + trans-Hex-2-enoyl-[acyl-carrier protein] + NADPH -> NADP+ + Hexanoyl-ACP (n-C6:0ACP)  (cytosol)
   Genes: ECO103_1452

76. enoyl-[acyl-carrier-protein] reductase (NADPH) (n-C4:0), EC 2.3.1.86
   H+ + But-2-enoyl-[acyl-carrier protein] + NADPH -> Butyryl-ACP (n-C4:0ACP) + NADP+  (cytosol)
   Genes: ECO103_1452

77. D-alanine-D-alanine ligase (reversible), EC 6.3.2.4
   ATP + 2 D-Alanine <-> Phosphate + H+ + ADP + D-Alanyl-D-alanine  (cytosol)
   Genes: ECO103_0356 or ECO103_0094

78. UDP-N-acetylmuramoyl-L-alanyl-D-glutamyl-meso-2,6-diaminopimeloyl-D-alanyl-D-alanine synthetase, EC 6.3.2.10
   ATP + D-Alanyl-D-alanine + UDP-N-acetylmuramoyl-L-alanyl-D-gamma-glutamyl-meso-2,6-diaminopimelate -> Phosphate + ADP + UDP-N-acetylmuramoyl-L-alanyl-D-glutamyl-meso-2,6-diaminopimeloyl-D-alanyl-D-alanine + H+  (cytosol)
   Genes: ECO103_0088

79. phospho-N-acetylmuramoyl-pentapeptide-transferase (meso-2,6-diaminopimelate), EC 2.7.8.13
   UDP-N-acetylmuramoyl-L-alanyl-D-glutamyl-meso-2,6-diaminopimeloyl-D-alanyl-D-alanine + Undecaprenyl phosphate -> Undecaprenyl-diphospho-N-acetylmuramoyl-L-alanyl-D-glutamyl-meso-2,6-diaminopimeloyl-D-alanyl-D-alanine + UMP  (cytosol)
   Genes: ECO103_0089

80. UDP-N-acetylglucosamine-N-acetylmuramyl-(pentapeptide)pyrophosphoryl-undecaprenol N-acetylglucosamine transferase, EC 2.4.1.227
   Undecaprenyl-diphospho-N-acetylmuramoyl-L-alanyl-D-glutamyl-meso-2,6-diaminopimeloyl-D-alanyl-D-alanine + UDP-N-acetyl-D-glucosamine -> H+ + Undecaprenyl-diphospho-N-acetylmuramoyl-(N-acetylglucosamine)-L-ala-D-glu-meso-2,6-diaminopimeloyl-D-ala-D-ala + UDP  (cytosol)
   Genes: ECO103_0092

81. Ethanolamine ammonia-lyase, EC 4.3.1.7
   Ethanolamine -> Acetaldehyde + Ammonium  (cytosol)
   Genes: ECO103_2958 and ECO103_2959

82. fatty-acid-CoA ligase (decanoate transport via vectoral Co-A coupling)
   H+ [periplasm] + ATP [cytosol] + CoA [cytosol] + Decanoate (n-C10:0) [periplasm] -> AMP [cytosol] + Decanoyl-CoA (n-C10:0CoA) [cytosol] + Diphosphate [cytosol] + H+ [cytosol]
   Genes: ECO103_1994 or ECO103_1845

83. fatty-acid-CoA thioesterase (decanoate), EC 3.1.2.2
   Decanoyl-CoA (n-C10:0CoA) + H2O -> Decanoate (n-C10:0) + H+ + CoA  (cytosol)
   Genes: ECO103_0429

84. fatty-acid-CoA ligase (dodecanoate transport via vectoral Co-A coupling)
   Dodecanoate (n-C12:0) [periplasm] + H+ [periplasm] + CoA [cytosol] + ATP [cytosol] -> AMP [cytosol] + H+ [cytosol] + Diphosphate [cytosol] + Dodecanoyl-CoA (n-C12:0CoA) [cytosol]
   Genes: ECO103_1845 or ECO103_1994

85. fatty-acid-CoA thioesterase (dodecanoate), EC 3.1.2.2
   H2O + Dodecanoyl-CoA (n-C12:0CoA) -> H+ + CoA + Dodecanoate (n-C12:0)  (cytosol)
   Genes: ECO103_0429

86. fatty-acid-CoA ligase (tetradecanoate transport via vectoral Co-A coupling)
   tetradecanoate (n-C14:0) [periplasm] + ATP [cytosol] + H+ [periplasm] + CoA [cytosol] -> AMP [cytosol] + Diphosphate [cytosol] + Tetradecanoyl-CoA (n-C14:0CoA) [cytosol] + H+ [cytosol]
   Genes: ECO103_1845 or ECO103_1994

87. fatty-acid-CoA thioesterase (tetradecanoate), EC 3.1.2.2
   Tetradecanoyl-CoA (n-C14:0CoA) + H2O -> H+ + tetradecanoate (n-C14:0) + CoA  (cytosol)
   Genes: ECO103_0429

88. fatty-acid-CoA ligase (tetradecenoate transport via vectoral Co-A coupling)
   tetradecenoate (n-C14:1) [periplasm] + H+ [periplasm] + ATP [cytosol] + CoA [cytosol] -> AMP [cytosol] + H+ [cytosol] + Diphosphate [cytosol] + Tetradecenoyl-CoA (n-C14:1CoA) [cytosol]
   Genes: ECO103_1845 or ECO103_1994

89. fatty-acid-CoA thioesterase (tetradecenoate)
   H2O + Tetradecenoyl-CoA (n-C14:1CoA) -> tetradecenoate (n-C14:1) + H+ + CoA  (cytosol)
   Genes: ECO103_0429

90. fatty-acid-CoA ligase (hexadecanoate transport via vectoral Co-A coupling)
   H+ [periplasm] + CoA [cytosol] + ATP [cytosol] + Hexadecanoate (n-C16:0) [periplasm] -> AMP [cytosol] + H+ [cytosol] + Palmitoyl-CoA (n-C16:0CoA) [cytosol] + Diphosphate [cytosol]
   Genes: ECO103_1845 or ECO103_1994

91. fatty-acid-CoA thioesterase (hexadecanoate), EC 3.1.2.2, 3.1.2.22
   H2O + Palmitoyl-CoA (n-C16:0CoA) -> H+ + CoA + Hexadecanoate (n-C16:0)  (cytosol)
   Genes: ECO103_0429

92. fatty-acid-CoA ligase (hexadecenoate transport via vectoral Co-A coupling)
   Hexadecenoate (n-C16:1) [periplasm] + ATP [cytosol] + H+ [periplasm] + CoA [cytosol] -> AMP [cytosol] + Diphosphate [cytosol] + H+ [cytosol] + Hexadecenoyl-CoA (n-C16:1CoA) [cytosol]
   Genes: ECO103_1994 or ECO103_1845

93. fatty-acid-CoA thioesterase (hexadecenoate)
   H2O + Hexadecenoyl-CoA (n-C16:1CoA) -> Hexadecenoate (n-C16:1) + H+ + CoA  (cytosol)
   Genes: ECO103_0429

94. fatty-acid-CoA ligase (octadecanoate transport via vectoral Co-A coupling)
   H+ [periplasm] + CoA [cytosol] + octadecanoate (n-C18:0) [periplasm] + ATP [cytosol] -> AMP [cytosol] + H+ [cytosol] + Diphosphate [cytosol] + Stearoyl-CoA (n-C18:0CoA) [cytosol]
   Genes: ECO103_1845 or ECO103_1994

95. fatty-acid-CoA thioesterase (octadecanoate), EC 3.1.2.2
   Stearoyl-CoA (n-C18:0CoA) + H2O -> octadecanoate (n-C18:0) + H+ + CoA  (cytosol)
   Genes: ECO103_0429

96. fatty-acid-CoA ligase (octadecenoate transport via vectoral Co-A coupling)
   H+ [periplasm] + ATP [cytosol] + CoA [cytosol] + octadecenoate (n-C18:1) [periplasm] -> AMP [cytosol] + H+ [cytosol] + Octadecenoyl-CoA (n-C18:1CoA) [cytosol] + Diphosphate [cytosol]
   Genes: ECO103_1994 or ECO103_1845

97. fatty-acid-CoA thioesterase (octadecenoate)
   Octadecenoyl-CoA (n-C18:1CoA) + H2O -> octadecenoate (n-C18:1) + H+ + CoA  (cytosol)
   Genes: ECO103_0429

98. fatty-acid-CoA ligase (hexanoate transport via vectoral Co-A coupling)
   ATP [cytosol] + H+ [periplasm] + CoA [cytosol] + Hexanoate (n-C6:0) [periplasm] -> AMP [cytosol] + Hexanoyl-CoA (n-C6:0CoA) [cytosol] + Diphosphate [cytosol] + H+ [cytosol]
   Genes: ECO103_1994 or ECO103_1845

99. fatty-acid-CoA thioesterase (hexanoate)
   Hexanoyl-CoA (n-C6:0CoA) + H2O -> Hexanoate (n-C6:0) + H+ + CoA  (cytosol)
   Genes: ECO103_0429

100. fatty-acid-CoA ligase (octanoate transport via vectoral Co-A coupling)
   octanoate (n-C8:0) [periplasm] + CoA [cytosol] + H+ [periplasm] + ATP [cytosol] -> AMP [cytosol] + Diphosphate [cytosol] + H+ [cytosol] + Octanoyl-CoA (n-C8:0CoA) [cytosol]
   Genes: ECO103_1994 or ECO103_1845

101. fatty-acid-CoA thioesterase (octanoate)
   H2O + Octanoyl-CoA (n-C8:0CoA) -> H+ + CoA + octanoate (n-C8:0)  (cytosol)
   Genes: ECO103_0429

102. glucosamine-1-phosphate N-acetyltransferase, EC 2.3.1.157, 2.3.1.4
   Acetyl-CoA + D-Glucosamine 1-phosphate -> H+ + CoA + N-Acetyl-D-glucosamine 1-phosphate  (cytosol)
   Genes: ECO103_4428

103. UDP-N-acetylglucosamine diphosphorylase, EC 2.7.7.23
   N-Acetyl-D-glucosamine 1-phosphate + H+ + UTP -> Diphosphate + UDP-N-acetyl-D-glucosamine  (cytosol)
   Genes: ECO103_4428

104. UDP-N-acetylglucosamine:undecaprenylphosphate N-acetylglucosamine -1-phosphate transferase
   Undecaprenyl phosphate + UDP-N-acetyl-D-glucosamine -> Undecaprenyl diphospho N-acetyl-glucosamine + UMP  (cytosol)
   Genes: ECO103_4380

105. UDP-N-acetyl-D-mannosaminuronic acid transferase, EC 2.4.1.180
   Undecaprenyl diphospho N-acetyl-glucosamine + UDP-N-acetyl-D-mannosaminouronate -> H+ + Undecaprenyl-diphospho-N-acetylglucosamine-N-acetylmannosaminuronate + UDP  (cytosol)
   Genes: ECO103_4369

106. dTDP-N-4-acetamido-4,6-dideoxy-D-galactose transferase, EC 2.4.1.325
   dTDP-4-acetamido-4,6-dideoxy-D-galactose + Undecaprenyl-diphospho-N-acetylglucosamine-N-acetylmannosaminuronate -> dTDP + H+ + Undecaprenyl-diphospho N-acetylglucosamine-N-acetylmannosaminuronate-N-acetamido-4,6-dideoxy-D-galactose  (cytosol)
   Genes: ECO103_4371

107. UDP-N-acetylglucosamine 2-epimerase, EC 5.1.3.14
   UDP-N-acetyl-D-glucosamine <-> UDP-N-acetyl-D-mannosamine  (cytosol)
   Genes: ECO103_4378

108. UDP-N-acetyl-D-mannosamine oxidoreductase, EC 1.1.1.336
   2 NAD+ + H2O + UDP-N-acetyl-D-mannosamine -> 2 NADH + 3 H+ + UDP-N-acetyl-D-mannosaminouronate  (cytosol)
   Genes: ECO103_4377

109. UDP-N-acetylglucosamine 1-carboxyvinyltransferase, EC 2.5.1.7
   UDP-N-acetyl-D-glucosamine + Phosphoenolpyruvate -> Phosphate + UDP-N-acetyl-3-O-(1-carboxyvinyl)-D-glucosamine  (cytosol)
   Genes: ECO103_3936

110. UDP-N-acetylenolpyruvoylglucosamine reductase, EC 1.3.1.98
   H+ + UDP-N-acetyl-3-O-(1-carboxyvinyl)-D-glucosamine + NADPH -> UDP-N-acetylmuramate + NADP+  (cytosol)
   Genes: ECO103_4726

111. UDP-N-acetylmuramoyl-L-alanine synthetase, EC 6.3.2.8
   UDP-N-acetylmuramate + ATP + L-Alanine -> Phosphate + ADP + H+ + UDP-N-acetylmuramoyl-L-alanine  (cytosol)
   Genes: ECO103_0093

112. UDP-N-acetylmuramoyl-L-alanyl-D-glutamate synthetase, EC 6.3.2.9
   ATP + D-Glutamate + UDP-N-acetylmuramoyl-L-alanine -> Phosphate + ADP + H+ + UDP-N-acetylmuramoyl-L-alanyl-D-glutamate  (cytosol)
   Genes: ECO103_0090

113. UDP-N-acetylmuramoyl-L-alanyl-D-glutamyl-meso-2,6-diaminopimelate synthetase, EC 6.3.2.13
   ATP + UDP-N-acetylmuramoyl-L-alanyl-D-glutamate + meso-2,6-Diaminoheptanedioate -> Phosphate + ADP + H+ + UDP-N-acetylmuramoyl-L-alanyl-D-gamma-glutamyl-meso-2,6-diaminopimelate  (cytosol)
   Genes: ECO103_0087

114. glucose-1-phosphate thymidylyltransferase, EC 2.7.7.24
   H+ + D-Glucose 1-phosphate + dTTP -> dTDPglucose + Diphosphate  (cytosol)
   Genes: ECO103_4375

115. dTDPglucose 4,6-dehydratase, EC 4.2.1.46
   dTDPglucose -> dTDP-4-dehydro-6-deoxy-D-glucose + H2O  (cytosol)
   Genes: ECO103_4376 or ECO103_2520

116. dTDP-4-amino-4,6-dideoxy-D-glucose transaminase, EC 2.6.1.59
   dTDP-4-dehydro-6-deoxy-D-glucose + L-Glutamate -> dTDP-4-amino-4,6-dideoxy-D-galactose + 2-Oxoglutarate  (cytosol)
   Genes: ECO103_4373

117. dTDP-4-amino-4,6-dideoxy-D-glucose acetyltransferase, EC 2.3.1.210
   Acetyl-CoA + dTDP-4-amino-4,6-dideoxy-D-galactose -> H+ + CoA + dTDP-4-acetamido-4,6-dideoxy-D-galactose  (cytosol)
   Genes: ECO103_4374

118. UTP-glucose-1-phosphate uridylyltransferase (irreversible), EC 2.7.7.64, 2.7.7.9
   D-Glucose 1-phosphate + H+ + UTP -> Diphosphate + UDPglucose  (cytosol)
   Genes: ECO103_1338

119. UDPglucose 6-dehydrogenase, EC 1.1.1.22
   2 NAD+ + UDPglucose + H2O -> 2 NADH + 3 H+ + UDP-D-glucuronate  (cytosol)
   Genes: ECO103_2507

120. glutamine-fructose-6-phosphate transaminase, EC 2.6.1.16
   D-Fructose 6-phosphate + L-Glutamine -> L-Glutamate + D-Glucosamine 6-phosphate  (cytosol)
   Genes: ECO103_4429

121. phosphoglucosamine mutase, EC 5.4.2.10
   D-Glucosamine 1-phosphate <-> D-Glucosamine 6-phosphate  (cytosol)
   Genes: ECO103_3923

122. glutamate racemase, EC 5.1.1.3
   D-Glutamate <-> L-Glutamate  (cytosol)
   Genes: ECO103_4725

123. myo-inositol 1-phosphatase, EC 3.1.3.25
   1D-myo-Inositol 1-phosphate + H2O -> Phosphate + myo-Inositol  (cytosol)
   Genes: ECO103_3050

124. undecaprenyl-diphosphatase
   H2O + Undecaprenyl diphosphate -> Phosphate + H+ + Undecaprenyl phosphate  (cytosol)
   Genes: ECO103_0885 or ECO103_1441 or ECO103_3737

125. Undecaprenyl phosphate 4-amino-4-deoxy L-arabinose synthase
   Undecaprenyl phosphate + uridine 5''-diphospho-{beta}-4-deoxy-4-amino-L-arabinose -> undecaprenyl phosphate-4-amino-4-deoxy-L-arabinose + UDP  (cytosol)
   Genes: ECO103_2720

126. undecaprenyl-diphosphatase (periplasm)
   Undecaprenyl diphosphate + H2O -> Phosphate + H+ + Undecaprenyl phosphate  (periplasm)
   Genes: ECO103_1441 or ECO103_3737 or ECO103_0885

127. GDP-4-dehydro-6-deoxy-D-mannose epimerase, EC 5
   GDP-4-dehydro-6-deoxy-D-mannose -> GDP-4-oxo-L-fucose  (cytosol)
   Genes: ECO103_2531

128. GDP-4-oxo-L-fucose reductase, EC 1.1.1.271
   H+ + GDP-4-oxo-L-fucose + NADPH -> GDP-L-fucose + NADP+  (cytosol)
   Genes: ECO103_2531

129. GDP-mannose mannosyl hydrolase
   GDP-D-mannose + H2O -> H+ + D-Mannose + GDP  (cytosol)
   Genes: ECO103_2530

130. GDP-mannose phyrophosphatase, EC 3.6.1.-, 3.6.1.21
   GDP-D-mannose + H2O -> GMP + 2 H+ + D-Mannose 1-phosphate  (cytosol)
   Genes: ECO103_2976

131. mannose-1-phosphate guanylyltransferase (GDP), EC 2.7.7.22
   H+ + D-Mannose 1-phosphate + GDP -> Phosphate + GDP-D-mannose  (cytosol)
   Genes: ECO103_2528

132. GDP-D-mannose dehydratase, EC 4.2.1.47
   GDP-D-mannose -> H2O + GDP-4-dehydro-6-deoxy-D-mannose  (cytosol)
   Genes: ECO103_2532

Genes: ECO103_1000, ECO103_0178, ECO103_1138, ECO103_2787, ECO103_1140, ECO103_3396, ECO103_1139, ECO103_4371, ECO103_4380, ECO103_4369, ECO103_0356, ECO103_0094, ECO103_1452, ECO103_2958, ECO103_2959, ECO103_0378, ECO103_0429, ECO103_1994, ECO103_1845, ECO103_4428, ECO103_4375, ECO103_1338, ECO103_2531, ECO103_2530, ECO103_2976, ECO103_4429, ECO103_4725, ECO103_2532, ECO103_2528, ECO103_3050, ECO103_0089, ECO103_3923, ECO103_4374, ECO103_4373, ECO103_4376, ECO103_2520, ECO103_0087, ECO103_4377, ECO103_4378, ECO103_3936, ECO103_0092, ECO103_0090, ECO103_0093, ECO103_4726, ECO103_0885, ECO103_1441, ECO103_3737, ECO103_2507, ECO103_0088, ECO103_2720

Subsystem: Cell Envelope Biosynthesis